Nicotinate and nicotinamide metabolism in Mycoplasmoides pneumoniae 39443
Subsystem of 1263761.3 (emmamglass/PATHGENN), a genome-scale metabolic model of Mycoplasmoides pneumoniae 39443. It holds 12 reactions and 8 genes.
The model file names no subsystems; reactions are grouped by the subsystem or pathway that their identifiers have in BiGG, VMH, KEGG or MetaCyc, so a group may be only a fragment of its pathway.
The model names genes by KEGG entries, such as mpm:MPNA0620. These are probably homologs, not this organism's own genes.

reaction | equation | compartment | EC | gene rule | PMID
rxn01647_c: Nicotinate D-ribonucleoside:orthophosphate ribosyltransferase | Nicotinate D-ribonucleoside + Phosphate <=> Niacin + H+ + Ribose 1-phosphate | cytosol | 2.4.2.1 | mpm:MPNA0620 | -
rxn31946_c: Nicotinate Phosphoribosyltransferase | Nicotinate ribonucleotide + PPi <=> PRPP + Niacin | cytosol | 2.4.2.11 | aaxa:NCTC10138_01451 | -
rxn00941_c: Nicotinamide-D-Ribonucleotide:Diphosphate Phospho-Alpha-D-Ribosyltransferase | PRPP + Nicotinamide => Nicotinamide ribonucleotide + PPi | cytosol | 2.4.2.12 | mpn:MPN047 | -
rxn01669_c: Nicotinamide-D-ribonucleotide amidohydrolase | H2O + Nicotinamide ribonucleotide <=> NH3 + Nicotinate ribonucleotide | cytosol | 3.5.1.42 | mpm:MPNA2540 | -
rxn35310_c: Atp:Nicotinamide-Nucleotide Adenylyltransferase, Nucleus | ATP + Nicotinate ribonucleotide => Deamido-NAD + PPi | cytosol | 2.7.7.1, 2.7.7.18 | mpm:MPNA3360 or smf:Smon_0517 | -
rxn32216_c: Nad(+) Synthetase | ATP + NH3 + Deamido-NAD => NAD + PPi + AMP + 2 H+ | cytosol | 6.3.1.5, 6.3.5.1 | mpm:MPNA5620 | -
rxn20663_c: Nicotinate Mononucleotide Pyrophosphorylase (Carboxylating) | CO2 + PPi + Nicotinate ribonucleotide => H+ + PRPP + Quinolinate | cytosol | 2.4.2.19 | - | -
rxn02988_c: Glycerone Phosphate:Iminosuccinate Alkyltransferase (Cyclizing) | Quinolinate + 2 H2O + Phosphate + H+ => Iminoaspartate + Glycerone-phosphate | cytosol | 2.5.1.72 | - | -
rxn35311_c: Atp:Nicotinamide-Nucleotide Adenylyltransferase, Nucleus | ATP + Nicotinamide ribonucleotide <=> NAD + PPi | cytosol | 2.7.7.1, 2.7.7.18 | mpm:MPNA3360 or smf:Smon_0517 | -
rxn01671_c: ATP:N-ribosylnicotinamide 5'-phosphotransferase | ATP + N-Ribosylnicotinamide <=> ADP + H+ + Nicotinamide ribonucleotide | cytosol | 2.7.1.22 | smf:Smon_0517 | -
rxn01646_c: N-Ribosylnicotinamide:orthophosphate ribosyltransferase | N-Ribosylnicotinamide + Phosphate <=> Nicotinamide + H+ + Ribose 1-phosphate | cytosol | 2.4.2.1 | mpm:MPNA0620 | -
rxn38696_c: Rxnbwi-19.X | ATP + NAD <=> NADP + ADP + H+ | cytosol | 2.7.1.23 | mpn:MPN267 | -